Pathway: Folate biosynthesis - Escherichia coli K-12 C3026
KEGG pathway ecoc00790
Organism: Escherichia coli K-12 C3026 (Prokaryotes > Bacteria > Enterobacteria > Escherichia)
Genes are placed on KEGG's reference pathway by orthology. The organism may not use every step.
Class: Metabolism > Metabolism of cofactors and vitamins

Tetrahydrofolate biosynthesis, GTP => THF (module M00126, complete in this genome):
Step 1: GTP => Formamidopyrimidine nucleoside triphosphate. GTP + H2O <=> Formamidopyrimidine nucleoside triphosphate (R00428, EC 3.5.4.16). Catalysed by GTP cyclohydrolase IA: folE (C3026_12065).
Step 2: Formamidopyrimidine nucleoside triphosphate => 2,5-Diaminopyrimidine nucleoside triphosphate. Formamidopyrimidine nucleoside triphosphate + H2O <=> 2,5-Diaminopyrimidine nucleoside triphosphate + Formate (R05046, EC 3.5.4.16). Catalysed by GTP cyclohydrolase IA: folE.
Step 3: 2,5-Diaminopyrimidine nucleoside triphosphate <=> 2,5-Diamino-6-(5'-triphosphoryl-3',4'-trihydroxy-2'-oxopentyl)-amino-4-oxopyrimidine (R05048, EC 3.5.4.16). Catalysed by GTP cyclohydrolase IA: folE.
Step 4: 2,5-Diamino-6-(5'-triphosphoryl-3',4'-trihydroxy-2'-oxopentyl)-amino-4-oxopyrimidine => 7,8-Dihydroneopterin 3'-triphosphate. 7,8-Dihydroneopterin 3'-triphosphate + H2O <=> 2,5-Diamino-6-(5'-triphosphoryl-3',4'-trihydroxy-2'-oxopentyl)-amino-4-oxopyrimidine (R04639, EC 3.5.4.16). Catalysed by GTP cyclohydrolase IA: folE.
Step 5: 7,8-Dihydroneopterin 3'-triphosphate => Dihydroneopterin phosphate. 7,8-Dihydroneopterin 3'-triphosphate + H2O <=> Dihydroneopterin phosphate + Diphosphate (R04638, EC 3.6.1.67). Catalysed by dihydroneopterin triphosphate diphosphatase: nudB (C3026_10620).
Step 6: Dihydroneopterin phosphate => 7,8-Dihydroneopterin. Reaction R04621. No gene is listed for this step.
* Alternative to steps 5-6: 7,8-Dihydroneopterin 3'-triphosphate => 7,8-Dihydroneopterin. 7,8-Dihydroneopterin 3'-triphosphate + 3 H2O <=> 7,8-Dihydroneopterin + 3 Orthophosphate (R04620, EC 3.1.3.1). Catalysed by alkaline phosphatase: C3026_01855.
Step 7: 7,8-Dihydroneopterin => 6-(Hydroxymethyl)-7,8-dihydropterin. 7,8-Dihydroneopterin <=> Glycolaldehyde + 6-(Hydroxymethyl)-7,8-dihydropterin (R03504, EC 4.1.2.25). Catalysed by 7,8-dihydroneopterin aldolase/epimerase/oxygenase: folB (C3026_16710).
Step 8: 6-(Hydroxymethyl)-7,8-dihydropterin => 6-Hydroxymethyl-7,8-dihydropterin diphosphate. ATP + 6-(Hydroxymethyl)-7,8-dihydropterin <=> AMP + 6-Hydroxymethyl-7,8-dihydropterin diphosphate (R03503, EC 2.7.6.3). Catalysed by 2-amino-4-hydroxy-6-hydroxymethyldihydropteridine diphosphokinase: C3026_00615.
Step 9: From the product of step 7: 6-(Hydroxymethyl)-7,8-dihydropterin => Dihydropteroate. 6-(Hydroxymethyl)-7,8-dihydropterin + 4-Aminobenzoate <=> Dihydropteroate + H2O (R03066, EC 2.5.1.15). Catalysed by dihydropteroate synthase: folP (C3026_17300).
Step 10: From the product of step 8: 6-Hydroxymethyl-7,8-dihydropterin diphosphate => Dihydropteroate. 6-Hydroxymethyl-7,8-dihydropterin diphosphate + 4-Aminobenzoate <=> Diphosphate + Dihydropteroate (R03067, EC 2.5.1.15). Catalysed by dihydropteroate synthase: folP.
Step 11: Dihydropteroate => Dihydrofolate. ATP + Dihydropteroate + L-Glutamate <=> ADP + Orthophosphate + Dihydrofolate (R02237, EC 6.3.2.12, 6.3.2.17). Catalysed by dihydrofolate synthase / folylpolyglutamate synthase: C3026_12905.
Step 12: Dihydrofolate <=> Tetrahydrofolate. Tetrahydrofolate + NAD+ <=> Dihydrofolate + NADH + H+ (R00936, EC 1.5.1.3). Catalysed by dihydrofolate reductase: folA (C3026_00250); dihydromonapterin reductase / dihydrofolate reductase: C3026_09245. Alternatively: Tetrahydrofolate + NADP+ <=> Dihydrofolate + NADPH + H+ (R00939, EC 1.5.1.3). Catalysed by dihydrofolate reductase: folA; dihydromonapterin reductase / dihydrofolate reductase: C3026_09245.

PreQ1 biosynthesis, GTP => 7-Aminomethyl-7-deazaguanine (module M00988, complete in this genome):
Step 1: GTP => Formamidopyrimidine nucleoside triphosphate. Reaction R00428 (folE), as in step 1 of module M00126.
Step 2: Formamidopyrimidine nucleoside triphosphate => 2,5-Diaminopyrimidine nucleoside triphosphate. Reaction R05046 (folE), as in step 2 of module M00126.
Step 3: 2,5-Diaminopyrimidine nucleoside triphosphate => 2,5-Diamino-6-(5'-triphosphoryl-3',4'-trihydroxy-2'-oxopentyl)-amino-4-oxopyrimidine. Reaction R05048 (folE), as in step 3 of module M00126.
Step 4: 2,5-Diamino-6-(5'-triphosphoryl-3',4'-trihydroxy-2'-oxopentyl)-amino-4-oxopyrimidine => 7,8-Dihydroneopterin 3'-triphosphate. Reaction R04639 (folE), as in step 4 of module M00126.
Step 5: 7,8-Dihydroneopterin 3'-triphosphate => 6-Carboxy-5,6,7,8-tetrahydropterin. 7,8-Dihydroneopterin 3'-triphosphate + H2O <=> 6-Carboxy-5,6,7,8-tetrahydropterin + Acetaldehyde + Triphosphate (R09959, EC 4.1.2.50). Catalysed by 6-pyruvoyltetrahydropterin/6-carboxytetrahydropterin synthase: C3026_15195.
Step 6: 6-Carboxy-5,6,7,8-tetrahydropterin => 7-Carboxy-7-carbaguanine. 6-Carboxy-5,6,7,8-tetrahydropterin <=> 7-Carboxy-7-carbaguanine + Ammonia (R10002, EC 4.3.99.3). Catalysed by 7-carboxy-7-deazaguanine synthase: C3026_15250.
Step 7: 7-Carboxy-7-carbaguanine => 7-Cyano-7-carbaguanine. 2 ATP + Ammonia + 7-Carboxy-7-carbaguanine <=> 2 AMP + 2 Diphosphate + 7-Cyano-7-carbaguanine (R09978, EC 6.3.4.20). Catalysed by 7-cyano-7-deazaguanine synthase: C3026_02175.
Step 8: 7-Cyano-7-carbaguanine => 7-Aminomethyl-7-carbaguanine. 7-Aminomethyl-7-carbaguanine + 2 NADP+ <=> 7-Cyano-7-carbaguanine + 2 NADPH + 2 H+ (R07605, EC 1.7.1.13). Catalysed by 7-cyano-7-deazaguanine reductase: queF (C3026_15365).

Molybdenum cofactor biosynthesis, GTP => molybdenum cofactor (module M00880, complete in this genome):
Step 1: GTP => (8S)-3',8-Cyclo-7,8-dihydroguanosine 5'-triphosphate. GTP + S-Adenosyl-L-methionine + Reduced acceptor <=> (8S)-3',8-Cyclo-7,8-dihydroguanosine 5'-triphosphate + 5'-Deoxyadenosine + L-Methionine + Acceptor (R09394, EC 4.1.99.22). Catalysed by GTP 3',8-cyclase: moaA (C3026_04955).
Step 2: (8S)-3',8-Cyclo-7,8-dihydroguanosine 5'-triphosphate => Precursor Z. (8S)-3',8-Cyclo-7,8-dihydroguanosine 5'-triphosphate + H2O <=> Precursor Z + Diphosphate (R11372, EC 4.6.1.17). Catalysed by cyclic pyranopterin monophosphate synthase: moaC (C3026_04965).
Step 3: Precursor Z => Molybdopterin. Precursor Z + 2 Thiocarboxy-[sulfur-carrier protein] <=> Molybdopterin + 2 Sulfur-carrier protein (R09395, EC 2.8.1.12). Catalysed by molybdopterin synthase catalytic subunit: moaE (C3026_04975).
Step 4: Molybdopterin => Adenylated molybdopterin. ATP + Molybdopterin <=> Diphosphate + Adenylated molybdopterin (R09726, EC 2.7.7.75). Catalysed by molybdopterin adenylyltransferase: C3026_04960; molybdopterin adenylyltransferase: mogA (C3026_00050).
Step 5: Adenylated molybdopterin => Molybdoenzyme molybdenum cofactor. Adenylated molybdopterin + Molybdate <=> Molybdoenzyme molybdenum cofactor + AMP + H2O (R09735, EC 2.10.1.1). Catalysed by molybdopterin molybdotransferase: C3026_05190.

Further reactions:
* GTP => 2,5-Diamino-6-(5-phospho-D-ribosylamino)pyrimidin-4(3H)-one. GTP + 4 H2O <=> Formate + 2,5-Diamino-6-(5-phospho-D-ribosylamino)pyrimidin-4(3H)-one + 2 Orthophosphate (R00425, EC 3.5.4.25). Catalysed by GTP cyclohydrolase II: ribA (C3026_07500).
* 7,8-Dihydroneopterin 3'-triphosphate => 6-Pyruvoyltetrahydropterin. 7,8-Dihydroneopterin 3'-triphosphate <=> 6-Pyruvoyltetrahydropterin + Triphosphate (R04286, EC 4.2.3.12). Catalysed by 6-pyruvoyltetrahydropterin/6-carboxytetrahydropterin synthase: C3026_15195.
* 7,8-Dihydroneopterin 3'-triphosphate <=> 7,8-Dihydromonapterin 3'-triphosphate (R11082, EC 5.1.99.7). Catalysed by D-erythro-7,8-dihydroneopterin triphosphate epimerase: folX (C3026_12845).
* 7,8-Dihydroneopterin => 7,8-Dihydroxanthopterin. 7,8-Dihydroneopterin + Oxygen <=> 7,8-Dihydroxanthopterin + Formate + Glycolaldehyde (R11037, EC 1.13.11.81). Catalysed by 7,8-dihydroneopterin aldolase/epimerase/oxygenase: folB.
* 7,8-Dihydroneopterin <=> 7,8-Dihydromonapterin (R11073, EC 5.1.99.8). Catalysed by 7,8-dihydroneopterin aldolase/epimerase/oxygenase: folB.
* 7,8-Dihydromonapterin => 5,6,7,8-Tetrahydromonapterin. 5,6,7,8-Tetrahydromonapterin + NADP+ <=> 7,8-Dihydromonapterin + NADPH + H+ (R11019, EC 1.5.1.50). Catalysed by dihydromonapterin reductase / dihydrofolate reductase: C3026_09245.
* Dihydrofolate <=> Folate. Dihydrofolate + NAD+ <=> Folate + NADH + H+ (R02235, EC 1.5.1.3). Catalysed by dihydrofolate reductase: folA.
* Folate => Tetrahydrofolate. Tetrahydrofolate + 2 NAD+ <=> Folate + 2 NADH + 2 H+ (R00937, EC 1.5.1.3). Catalysed by dihydrofolate reductase: folA.
* Tetrahydrofolate <=> THF-L-glutamate. ATP + Tetrahydrofolate + L-Glutamate <=> ADP + Orthophosphate + THF-L-glutamate (R00942, EC 6.3.2.17). Catalysed by dihydrofolate synthase / folylpolyglutamate synthase: C3026_12905.
* Folate => Tetrahydrofolate. Tetrahydrofolate + 2 NADP+ <=> Folate + 2 NADPH + 2 H+ (R00940, EC 1.5.1.3). Catalysed by dihydrofolate reductase: folA.
* Dihydrofolate <=> Folate. Dihydrofolate + NADP+ <=> Folate + NADPH + H+ (R02236, EC 1.5.1.3). Catalysed by dihydrofolate reductase: folA.
* 7,8-Dihydrobiopterin => Tetrahydrobiopterin. Tetrahydrobiopterin + NADP+ <=> 7,8-Dihydrobiopterin + NADPH + H+ (R11765, EC 1.5.1.3). Catalysed by dihydrofolate reductase: folA.
* Molybdoenzyme molybdenum cofactor => Guanylyl molybdenum cofactor. Molybdoenzyme molybdenum cofactor + GTP <=> Guanylyl molybdenum cofactor + Diphosphate (R11581, EC 2.7.7.77). Catalysed by molybdenum cofactor guanylyltransferase: mobA (C3026_20850).
* Molybdoenzyme molybdenum cofactor => Cytidylyl molybdenum cofactor. Molybdoenzyme molybdenum cofactor + CTP <=> Cytidylyl molybdenum cofactor + Diphosphate (R11582, EC 2.7.7.76). Catalysed by molybdenum cofactor cytidylyltransferase: C3026_15780.
* Chorismate => 4-Amino-4-deoxychorismate. Chorismate + L-Glutamine <=> 4-Amino-4-deoxychorismate + L-Glutamate (R01716, EC 2.6.1.85). Catalysed by para-aminobenzoate synthetase component II: C3026_18250; para-aminobenzoate synthetase component I: pabB (C3026_10320).
* 4-Amino-4-deoxychorismate => 4-Aminobenzoate. 4-Amino-4-deoxychorismate <=> 4-Aminobenzoate + Pyruvate (R05553, EC 4.1.3.38). Catalysed by 4-amino-4-deoxychorismate lyase: C3026_06625.
* THF-polyglutamate <=> THF-polyglutamate. ATP + THF-polyglutamate(n) + L-Glutamate <=> ADP + Orthophosphate + THF-polyglutamate(n+1) (R04241, EC 6.3.2.17). Catalysed by dihydrofolate synthase / folylpolyglutamate synthase: C3026_12905.

Modules complete in this genome:
* Tetrahydrofolate biosynthesis, GTP => THF (M00126)
* Molybdenum cofactor biosynthesis, GTP => molybdenum cofactor (M00880)
* PreQ1 biosynthesis, GTP => 7-Aminomethyl-7-deazaguanine (M00988)
